A KEGG organism pathway
Organism: Streptomyces sp. VN1 (Prokaryotes > Bacteria > Actinomycetota > Streptomyces)
Genes are placed on KEGG's reference pathway by orthology. The organism may not use every step.
Only part of this genome's gene assignments is listed here.

[Reactions]
* Iminoaspartate => Quinolinate. Quinolinate + 2 H2O + Orthophosphate <=> Iminoaspartate + Glycerone phosphate (R04292, EC 2.5.1.72). Catalysed by quinolinate synthase: nadA (EZV63_08970).
* Deamino-NAD+ => NAD+. ATP + Deamino-NAD+ + Ammonia <=> AMP + Diphosphate + NAD+ (R00189, EC 6.3.1.5). Catalysed by NAD+ synthase: nadE (EZV63_35235).

Name of this pathway: Nicotinate and nicotinamide metabolism - Streptomyces sp. VN1
KEGG pathway strv00760
Class: Metabolism > Metabolism of cofactors and vitamins
